One subsystem of S45_minglc_871_04-11-2021 (andreas-wagner-uzh/community-assembly-2022), a genome-scale metabolic model of an organism or community that the file does not name: 3 reactions.
The model file names no subsystems; reactions are grouped by the subsystem or pathway that their identifiers have in BiGG, VMH, KEGG or MetaCyc, so a group may be only a fragment of its pathway.

reaction | equation | compartment | EC | gene rule | PMID
rxn03440 | L-erythro-3-Methylmalyl-CoA -> H2O + Mesaconyl-CoA | cytosol | - | - | -
Oxalyl-CoA carboxy-lyase | oxalcoa -> CO2 + forcoa | cytosol | - | - | -
tartrate dehydrogenase | NAD + tartr-L <-> NADH + H+ + Oxaloglycolate | cytosol | - | - | -

Subsystem: Glyoxylate and dicarboxylate metabolism